Chloroalkane and chloroalkene degradation in an organism or community that the file does not name
Subsystem of Fluoroquinolone-degrading microbial community (Dengtongchu/Community_gsmm), a genome-scale metabolic model of an organism or community that the file does not name. It holds 3 reactions and 8 genes.
The model file names no subsystems; reactions are grouped by the subsystem or pathway that their identifiers have in BiGG, VMH, KEGG or MetaCyc, so a group may be only a fragment of its pathway.

- Formaldehyde + H2O + Nicotinamide adenine dinucleotide -> Formate + 2 H+ + Nicotinamide adenine dinucleotide - reduced in the cytosol. Aldehyde dehydrogenase  formaldehyde  NAD (EC 1.2.1.46), encoded by G_MEX5217605_1 or G_MEX5218461_1 or G_MEX5218839_1 or G_MEX5219564_1 or G_MEX5219566_1 or G_MEX5219578_1.
- Formaldehyde + H2O + Nicotinamide adenine dinucleotide -> Formate + 2 H+ + Nicotinamide adenine dinucleotide - reduced in the cytosol. Aldehyde dehydrogenase  formaldehyde  NAD (EC 1.2.1.46), encoded by G_MEX5215684_1.
- Formaldehyde + H2O + Nicotinamide adenine dinucleotide -> Formate + 2 H+ + Nicotinamide adenine dinucleotide - reduced in the cytosol. Aldehyde dehydrogenase  formaldehyde  NAD (EC 1.2.1.46), encoded by G_MEX5282172_1.

Genes: G_MEX5217605_1, G_MEX5218461_1, G_MEX5218839_1, G_MEX5219564_1, G_MEX5219566_1, G_MEX5219578_1, G_MEX5215684_1, G_MEX5282172_1